Inositol phosphate metabolism in Pseudomonas mendocina NBRC 14162
Subsystem of AGORA2 Pseudomonas mendocina NBRC 14162, a genome-scale metabolic model of Pseudomonas mendocina NBRC 14162, version 2.01. It holds 3 reactions and 1 gene.
Reactions are grouped by the subsystem they have in other AGORA2 strains.

1. Myo-Inositol 1-Phosphatase, EC 3.1.3.25
   H2O + 1D-myo-inositol 1-phosphate(2-) -> myo-inositol + phosphate  (cytoplasm)
   Genes: PME1_RS14610

2. Myo-Inositol 3-Phosphatase, EC 3.1.3.25
   H2O + 1D-myo-inositol 3-phosphate(2-) -> myo-inositol + phosphate  (cytoplasm)
   Genes: PME1_RS14610

3. Myo-Inositol 4-Phosphatase, EC 3.1.3.25
   H2O + 1D-myo-inositol 4-phosphate(2-) -> myo-inositol + phosphate  (cytoplasm)
   Genes: PME1_RS14610